One subsystem of ecoli_k12-draft (kshitijtandon/fisabio-gapseq-workshop), a genome-scale metabolic model of an organism or community that the file does not name: 3 reactions and 8 genes.

- H+ + NADH + Maleylacetate -> NAD + 3-Oxoadipate in the cytosol. 3-oxoadipate:NAD+ oxidoreductase (EC 1.3.1.32), encoded by NP_414846.1 or NP_415816.1 or NP_415903.4 or NP_415933.1 or NP_415961.1 or NP_416042.2 or NP_417147.1 or NP_418045.4.
- H+ + NADPH + Maleylacetate -> NADP + 3-Oxoadipate in the cytosol. 3-oxoadipate:NADP+ oxidoreductase (EC 1.3.1.32), encoded by NP_414846.1 or NP_415816.1 or NP_415903.4 or NP_415933.1 or NP_415961.1 or NP_416042.2 or NP_417147.1 or NP_418045.4.
- H+ + NADH + 5-Methylmaleylacetate -> NAD + 2-Methyl-3-oxoadipate in the cytosol. maleylacetate reductase (EC 1.3.1.32), encoded by NP_414846.1 or NP_415816.1 or NP_415903.4 or NP_415933.1 or NP_415961.1 or NP_416042.2 or NP_417147.1 or NP_418045.4.

Subsystem: 2,4,6-trichlorophenol degradation